AGORA 1.03 Enterococcus faecalis TX1322: Transport, extracellular (part 1 of 2)
Organism: Enterococcus faecalis TX1322
152 reactions and 182 genes.

1. 4-Hydroxybenzoate transport via proton symport (4HBZt2)
   4-hydroxybenzoate [extracellular space] + H+ [extracellular space] <=> 4-hydroxybenzoate [cytosol] + H+ [cytosol]

2. Acetaldehyde Reversible Transport (ACALDt)
   acetaldehyde [extracellular space] <=> acetaldehyde [cytosol]

3. acgam[c] transport via proton symport (ACGAMtr2)
   N-acetyl-D-glucosamine [extracellular space] + H+ [extracellular space] <=> N-acetyl-D-glucosamine [cytosol] + H+ [cytosol]

4. N-Acetyl-D-glucosamine transport via PEP:Pyr PTS (ACGApts)
   N-acetyl-D-glucosamine [extracellular space] + Phosphoenolpyruvate [cytosol] => N-acetyl-D-glucosamine 6-phosphate(2-) [cytosol] + pyruvate [cytosol]
   Genes: (525278.3.peg.1559 and 525278.3.peg.1966 and 525278.3.peg.1967) or (525278.3.peg.1559 and 525278.3.peg.1966 and 525278.3.peg.1967) or (525278.3.peg.1559 and 525278.3.peg.583)

5. Transport of Pyruvate Reversible via Proton Symport (PYRt2r)
   H+ [extracellular space] + pyruvate [extracellular space] <=> H+ [cytosol] + pyruvate [cytosol]

6. R acetoin diffusion (ACTNdiff)
   (R)-Acetoin [extracellular space] <=> (R)-Acetoin [cytosol]

7. Acetate Reversible Transport via Proton Symport (ACt2r)
   acetate [extracellular space] + H+ [extracellular space] <=> acetate [cytosol] + H+ [cytosol]

8. adenine transport in via proton symport, reversible (ADEt2r)
   Adenine [extracellular space] + H+ [extracellular space] <=> Adenine [cytosol] + H+ [cytosol]

9. Adenosylcobalamin transport via ABC system (ADOCBLabc)
   Adenosylcobalamin [extracellular space] + ATP [cytosol] + H2O [cytosol] => Adenosylcobalamin [cytosol] + ADP [cytosol] + H+ [cytosol] + phosphate [cytosol]
   Genes: 525278.3.peg.464 and 525278.3.peg.465 and 525278.3.peg.466

10. L-alanyl-L-aspartate transport via ABC system (ALAASPabc)
   L-alanyl-L-aspartate [extracellular space] + ATP [cytosol] + H2O [cytosol] => ADP [cytosol] + L-alanyl-L-aspartate [cytosol] + H+ [cytosol] + phosphate [cytosol]
   Genes: 525278.3.peg.1015 or 525278.3.peg.1669 or (525278.3.peg.1752 and 525278.3.peg.1755 and 525278.3.peg.1756 and 525278.3.peg.1757) or 525278.3.peg.2001 or (525278.3.peg.2157 and 525278.3.peg.2158 and 525278.3.peg.2160 and 525278.3.peg.2161) or 525278.3.peg.2178 or 525278.3.peg.2215 or 525278.3.peg.2623 or 525278.3.peg.310 or 525278.3.peg.585 or 525278.3.peg.993

11. L-alanyl-L-glutamine transport via ABC system (ALAGLNabc)
   L-alanyl-L-glutamine [extracellular space] + ATP [cytosol] + H2O [cytosol] => ADP [cytosol] + L-alanyl-L-glutamine [cytosol] + H+ [cytosol] + phosphate [cytosol]
   Genes: 525278.3.peg.1015 or 525278.3.peg.1669 or (525278.3.peg.1752 and 525278.3.peg.1755 and 525278.3.peg.1756 and 525278.3.peg.1757) or 525278.3.peg.2001 or (525278.3.peg.2157 and 525278.3.peg.2158 and 525278.3.peg.2160 and 525278.3.peg.2161) or 525278.3.peg.2178 or 525278.3.peg.2215 or 525278.3.peg.2623 or 525278.3.peg.310 or 525278.3.peg.585 or 525278.3.peg.993

12. L-alanyl-L-glutamate transport via ABC system (ALAGLUabc)
   L-alanyl-L-glutamate [extracellular space] + ATP [cytosol] + H2O [cytosol] => ADP [cytosol] + L-alanyl-L-glutamate [cytosol] + H+ [cytosol] + phosphate [cytosol]
   Genes: 525278.3.peg.1015 or 525278.3.peg.1669 or (525278.3.peg.1752 and 525278.3.peg.1755 and 525278.3.peg.1756 and 525278.3.peg.1757) or 525278.3.peg.2001 or (525278.3.peg.2157 and 525278.3.peg.2158 and 525278.3.peg.2160 and 525278.3.peg.2161) or 525278.3.peg.2178 or 525278.3.peg.2215 or 525278.3.peg.2623 or 525278.3.peg.310 or 525278.3.peg.585 or 525278.3.peg.993

13. L-alanylglycine transport via ABC system (ALAGLYabc)
   L-alanylglycine [extracellular space] + ATP [cytosol] + H2O [cytosol] => ADP [cytosol] + L-alanylglycine [cytosol] + H+ [cytosol] + phosphate [cytosol]
   Genes: 525278.3.peg.1015 or 525278.3.peg.1669 or (525278.3.peg.1752 and 525278.3.peg.1755 and 525278.3.peg.1756 and 525278.3.peg.1757) or 525278.3.peg.2001 or (525278.3.peg.2157 and 525278.3.peg.2158 and 525278.3.peg.2160 and 525278.3.peg.2161) or 525278.3.peg.2178 or 525278.3.peg.2215 or 525278.3.peg.2623 or 525278.3.peg.310 or 525278.3.peg.585 or 525278.3.peg.993

14. L-alanyl-L-histidine transport via ABC system (ALAHISabc)
   L-alanyl-L-histidine [extracellular space] + ATP [cytosol] + H2O [cytosol] => ADP [cytosol] + L-alanyl-L-histidine [cytosol] + H+ [cytosol] + phosphate [cytosol]
   Genes: 525278.3.peg.1015 or 525278.3.peg.1669 or (525278.3.peg.1752 and 525278.3.peg.1755 and 525278.3.peg.1756 and 525278.3.peg.1757) or 525278.3.peg.2001 or (525278.3.peg.2157 and 525278.3.peg.2158 and 525278.3.peg.2160 and 525278.3.peg.2161) or 525278.3.peg.2178 or 525278.3.peg.2215 or 525278.3.peg.2623 or 525278.3.peg.310 or 525278.3.peg.585 or 525278.3.peg.993

15. L-alanyl-L-leucine transport via ABC system (ALALEUabc)
   L-alanyl-L-leucine [extracellular space] + ATP [cytosol] + H2O [cytosol] => ADP [cytosol] + L-alanyl-L-leucine [cytosol] + H+ [cytosol] + phosphate [cytosol]
   Genes: 525278.3.peg.1015 or 525278.3.peg.1669 or (525278.3.peg.1752 and 525278.3.peg.1755 and 525278.3.peg.1756 and 525278.3.peg.1757) or 525278.3.peg.2001 or (525278.3.peg.2157 and 525278.3.peg.2158 and 525278.3.peg.2160 and 525278.3.peg.2161) or 525278.3.peg.2178 or 525278.3.peg.2215 or 525278.3.peg.2623 or 525278.3.peg.310 or 525278.3.peg.585 or 525278.3.peg.993

16. L-alanyl-L-threonine transport via ABC system (ALATHRabc)
   L-alanyl-L-threonine [extracellular space] + ATP [cytosol] + H2O [cytosol] => ADP [cytosol] + L-alanyl-L-threonine [cytosol] + H+ [cytosol] + phosphate [cytosol]
   Genes: 525278.3.peg.1015 or 525278.3.peg.1669 or (525278.3.peg.1752 and 525278.3.peg.1755 and 525278.3.peg.1756 and 525278.3.peg.1757) or 525278.3.peg.2001 or (525278.3.peg.2157 and 525278.3.peg.2158 and 525278.3.peg.2160 and 525278.3.peg.2161) or 525278.3.peg.2178 or 525278.3.peg.2215 or 525278.3.peg.2623 or 525278.3.peg.310 or 525278.3.peg.585 or 525278.3.peg.993

17. L-Alanine Reversible Transport via Proton Symport (ALAt2r)
   L-alanine [extracellular space] + H+ [extracellular space] <=> L-alanine [cytosol] + H+ [cytosol]

18. Allatoin transport in via proton symport (ALLTNt2r)
   Allantoin [extracellular space] + H+ [extracellular space] <=> Allantoin [cytosol] + H+ [cytosol]
   Genes: 525278.3.peg.1417 and 525278.3.peg.2011

19. arbutin transport via PEP:Pyr PTS (ARBTpts)
   Arbutin [extracellular space] + Phosphoenolpyruvate [cytosol] => Arbutin 6-phosphate [cytosol] + pyruvate [cytosol]
   Genes: (525278.3.peg.1147 and 525278.3.peg.1559) or (525278.3.peg.1147 and 525278.3.peg.1559) or (525278.3.peg.1147 and 525278.3.peg.1559) or (525278.3.peg.1559 and 525278.3.peg.2458) or (525278.3.peg.1559 and 525278.3.peg.2458) or (525278.3.peg.1559 and 525278.3.peg.2458) or (525278.3.peg.1559 and 525278.3.peg.495) or (525278.3.peg.1559 and 525278.3.peg.495) or (525278.3.peg.1559 and 525278.3.peg.495)

20. L-arabinose transport via ABC system (ARBabc), EC 3.6.3.17
   L-arabinose [extracellular space] + ATP [cytosol] + H2O [cytosol] => ADP [cytosol] + L-arabinose [cytosol] + H+ [cytosol] + phosphate [cytosol]
   Genes: (525278.3.peg.1360 and 525278.3.peg.1361 and 525278.3.peg.1362) or 525278.3.peg.1783

21. L-arginine transport via ABC system (ARGabc), EC 3.6.3.21
   L-argininium(1+) [extracellular space] + ATP [cytosol] + H2O [cytosol] => ADP [cytosol] + L-argininium(1+) [cytosol] + H+ [cytosol] + phosphate [cytosol]

22. Y+Lat2 Utilized Transport (r1667)
   L-argininium(1+) [extracellular space] + Ornithine [cytosol] <=> L-argininium(1+) [cytosol] + Ornithine [extracellular space]
   Genes: 525278.3.peg.2579

23. L arginine transport in via proton symport (ARGt2)
   L-argininium(1+) [extracellular space] + H+ [extracellular space] => L-argininium(1+) [cytosol] + H+ [cytosol]

24. arsenobetaine transport in via ABC system (ARSENBabc)
   Arsenobetaine [extracellular space] + ATP [cytosol] + H2O [cytosol] => ADP [cytosol] + Arsenobetaine [cytosol] + H+ [cytosol] + phosphate [cytosol]
   Genes: 525278.3.peg.1111 and 525278.3.peg.1112

25. L-asparagine reversible transport via proton symport (ASNt2r)
   L-asparagine [extracellular space] + H+ [extracellular space] <=> L-asparagine [cytosol] + H+ [cytosol]

26. L-aspartate reversible transport via proton symport (ASPt2r)
   L-aspartate(1-) [extracellular space] + H+ [extracellular space] <=> L-aspartate(1-) [cytosol] + H+ [cytosol]

27. Biotin transport via ABC system (BTNabc)
   ATP [cytosol] + Biotin [extracellular space] + H2O [cytosol] => ADP [cytosol] + Biotin [cytosol] + H+ [cytosol] + phosphate [cytosol]
   Genes: 525278.3.peg.2186

28. calcium transport via ABC system (CA2abc), EC 3.6.3, 3.6.3.8
   ATP [cytosol] + calcium(2+) [extracellular space] + H2O [cytosol] => ADP [cytosol] + calcium(2+) [cytosol] + H+ [cytosol] + phosphate [cytosol]

29. Cob(1)alamin transport via ABC system (CBL1abc), EC 3.6.3.33
   ATP [cytosol] + Cob(I)alamin [extracellular space] + H2O [cytosol] => ADP [cytosol] + Cob(I)alamin [cytosol] + H+ [cytosol] + phosphate [cytosol]
   Genes: 525278.3.peg.464 and 525278.3.peg.465 and 525278.3.peg.466

30. Cob(II)alamin transport via ABC system (CBL2abc)
   ATP [cytosol] + Cob(II)alamin [extracellular space] + H2O [cytosol] => ADP [cytosol] + Cob(II)alamin [cytosol] + H+ [cytosol] + phosphate [cytosol]
   Genes: 525278.3.peg.464 and 525278.3.peg.465 and 525278.3.peg.466

31. cadmium transport out via ABC system (CD2abc1), EC 3.6.3.3, 3.6.3.46
   ATP [cytosol] + Cadmium [cytosol] + H2O [cytosol] => ADP [cytosol] + Cadmium [extracellular space] + H+ [cytosol] + phosphate [cytosol]
   Genes: 525278.3.peg.1126 or 525278.3.peg.1721 or 525278.3.peg.624

32. cellobiose transport via PEPPyr PTS (CELBpts)
   cellobiose [extracellular space] + Phosphoenolpyruvate [cytosol] => 6-Phospho-beta-D-glucosyl-(1,4)-D-glucose [cytosol] + pyruvate [cytosol]
   Genes: (525278.3.peg.1685 and 525278.3.peg.1855 and 525278.3.peg.1856 and 525278.3.peg.1860 and 525278.3.peg.1861 and 525278.3.peg.1862 and 525278.3.peg.2003 and 525278.3.peg.2437 and 525278.3.peg.276 and 525278.3.peg.565) or (525278.3.peg.1861 and 525278.3.peg.899 and 525278.3.peg.900) or 525278.3.peg.330

33. L-cysteinylglycine transport via ABC system (CGLYabc)
   ATP [cytosol] + L-cysteinylglycine [extracellular space] + H2O [cytosol] => ADP [cytosol] + L-cysteinylglycine [cytosol] + H+ [cytosol] + phosphate [cytosol]
   Genes: 525278.3.peg.1015 or 525278.3.peg.1669 or (525278.3.peg.1752 and 525278.3.peg.1755 and 525278.3.peg.1756 and 525278.3.peg.1757) or 525278.3.peg.2001 or (525278.3.peg.2157 and 525278.3.peg.2158 and 525278.3.peg.2160 and 525278.3.peg.2161) or 525278.3.peg.2178 or 525278.3.peg.2215 or 525278.3.peg.2623 or 525278.3.peg.310 or 525278.3.peg.585 or 525278.3.peg.993

34. choline transport via ABC system (CHLabc)
   ATP [cytosol] + Choline [extracellular space] + H2O [cytosol] => ADP [cytosol] + Choline [cytosol] + H+ [cytosol] + phosphate [cytosol]
   Genes: 525278.3.peg.1709 and 525278.3.peg.1710 and 525278.3.peg.1711 and 525278.3.peg.1712

35. Choline ABC transport (CHOLabc)
   ATP [cytosol] + Choline sulfate [extracellular space] + H2O [cytosol] => ADP [cytosol] + Choline sulfate [cytosol] + H+ [cytosol] + phosphate [cytosol]
   Genes: 525278.3.peg.1709 and 525278.3.peg.1710 and 525278.3.peg.1711 and 525278.3.peg.1712

36. Chitobiose transport via ABC system (CHTBSabc)
   ATP [cytosol] + N,N-diacetylchitobiose [extracellular space] + H2O [cytosol] => ADP [cytosol] + N,N-diacetylchitobiose [cytosol] + H+ [cytosol] + phosphate [cytosol]

37. CO2 Transporter via Diffusion (CO2t)
   CO2 [extracellular space] <=> CO2 [cytosol]

38. cobalt transport in/out via permease (no H+) (COBALTt5)
   Co2+ [cytosol] <=> Co2+ [extracellular space]
   Genes: 525278.3.peg.1829

39. L-carnitine transport via ABC system (CRNabc)
   ATP [cytosol] + L-Carnitine [extracellular space] + H2O [cytosol] => ADP [cytosol] + L-Carnitine [cytosol] + H+ [cytosol] + phosphate [cytosol]
   Genes: 525278.3.peg.1709 and 525278.3.peg.1710 and 525278.3.peg.1711 and 525278.3.peg.1712

40. cytosine transport in via proton symport (CSNt2)
   cytosine [extracellular space] + H+ [extracellular space] => cytosine [cytosol] + H+ [cytosol]
   Genes: 525278.3.peg.2011

41. Crotono-betaine ABC transport (CTBTabc)
   ATP [cytosol] + crotonobetaine [extracellular space] + H2O [cytosol] => ADP [cytosol] + crotonobetaine [cytosol] + H+ [cytosol] + phosphate [cytosol]
   Genes: 525278.3.peg.1111 and 525278.3.peg.1112

42. L-cysteine reversible transport via proton symport (CYSt2r)
   L-cysteine [extracellular space] + H+ [extracellular space] <=> L-cysteine [cytosol] + H+ [cytosol]

43. D-Alanine Transport via Proton Symport (DALAt2r)
   D-alanine [extracellular space] + H+ [extracellular space] <=> D-alanine [cytosol] + H+ [cytosol]
   Genes: 525278.3.peg.954 or 525278.3.peg.954

44. Fatty acid (dodecanoate) transport via facilitated irreversible diffusion (DDCAt)
   laurate [extracellular space] <=> laurate [cytosol]

45. Deoxyribose transport via ABC system (DRIBabc)
   ATP [cytosol] + 2-deoxy-D-ribose [extracellular space] + H2O [cytosol] => ADP [cytosol] + 2-deoxy-D-ribose [cytosol] + H+ [cytosol] + phosphate [cytosol]
   Genes: 525278.3.peg.2295

46. d_Serine transport via proton symport (DSERt2r)
   H+ [extracellular space] + D-serine [extracellular space] <=> H+ [cytosol] + D-serine [cytosol]
   Genes: 525278.3.peg.954

47. D-Lactate Transport via Proton Symport (D_LACt2)
   H+ [extracellular space] + (R)-lactate [extracellular space] <=> H+ [cytosol] + (R)-lactate [cytosol]

48. Na+ lactate / malate H+ antiporter (MALLACDt)
   H+ [cytosol] + (R)-lactate [extracellular space] + (S)-malate(2-) [cytosol] + Sodium [extracellular space] <=> H+ [extracellular space] + (R)-lactate [cytosol] + (S)-malate(2-) [extracellular space] + Sodium [cytosol]
   Genes: 525278.3.peg.854

49. malate-H+/na1[c]-lactate antiporter (L_LACNa1t)
   2 H+ [extracellular space] + (S)-lactate [cytosol] + (S)-malate(2-) [extracellular space] + Sodium [cytosol] <=> 2 H+ [cytosol] + (S)-lactate [extracellular space] + (S)-malate(2-) [cytosol] + Sodium [extracellular space]
   Genes: 525278.3.peg.854

50. L-lactate reversible transport via proton symport irreversible (L_LACt2)
   H+ [extracellular space] + (S)-lactate [extracellular space] => H+ [cytosol] + (S)-lactate [cytosol]

51. na1[c]/malate symporter (MALNAt)
   (S)-malate(2-) [extracellular space] + Sodium [extracellular space] <=> (S)-malate(2-) [cytosol] + Sodium [cytosol]
   Genes: 525278.3.peg.854

52. Ethanolamine transport in via proton symport (ETHAt2)
   etha [extracellular space] + H+ [extracellular space] => Ethanolamine [cytosol] + H+ [cytosol]
   Genes: 525278.3.peg.484

53. Ethanol Reversible Transport (ETOHt)
   ethanol [extracellular space] <=> ethanol [cytosol]

54. iron (II) transport via ABC system (FE2abc)
   ATP [cytosol] + Fe2+ [extracellular space] + H2O [cytosol] => ADP [cytosol] + Fe2+ [cytosol] + H+ [cytosol] + phosphate [cytosol]
   Genes: 525278.3.peg.2315

55. iron (III) transport via ABC system (FE3abc), EC 3.6.3.30
   ATP [cytosol] + Fe3+ [extracellular space] + H2O [cytosol] => ADP [cytosol] + Fe3+ [cytosol] + H+ [cytosol] + phosphate [cytosol]

56. Ferrichrome transport via ABC module (FECRMabc)
   ATP [cytosol] + Ferrichrome [extracellular space] + H2O [cytosol] => ADP [cytosol] + Ferrichrome [cytosol] + H+ [cytosol] + phosphate [cytosol]
   Genes: 525278.3.peg.2174 and 525278.3.peg.2175 and 525278.3.peg.2176 and 525278.3.peg.2177

57. formate transport in via proton symport (FORt2r)
   Formate [extracellular space] + H+ [extracellular space] <=> Formate [cytosol] + H+ [cytosol]

58. D-fructose transport via PEP:Pyr PTS (FRUpts)
   D-Fructose [extracellular space] + Phosphoenolpyruvate [cytosol] => D-Fructose 1-phosphate [cytosol] + pyruvate [cytosol]
   Genes: (525278.3.peg.1559 and 525278.3.peg.1566) or (525278.3.peg.1559 and 525278.3.peg.1566) or (525278.3.peg.1559 and 525278.3.peg.1566) or (525278.3.peg.1559 and 525278.3.peg.578 and 525278.3.peg.579 and 525278.3.peg.580)

59. D-fructose transport in via proton symport reversible (FRUt2r)
   D-Fructose [extracellular space] + H+ [extracellular space] <=> D-Fructose [cytosol] + H+ [cytosol]

60. Galactitol transport via PEP:Pyr PTS (GALTpts)
   galactitol [extracellular space] + Phosphoenolpyruvate [cytosol] => Galactitol 1-phosphate [cytosol] + pyruvate [cytosol]
   Genes: 525278.3.peg.1086 and 525278.3.peg.1087 and 525278.3.peg.1088 and 525278.3.peg.1094 and 525278.3.peg.1096 and 525278.3.peg.1099 and 525278.3.peg.1100 and 525278.3.peg.1101 and 525278.3.peg.1559

61. D-galactose transport via ABC system (GALabc), EC 3.6.3.17
   ATP [cytosol] + D-Galactose [extracellular space] + H2O [cytosol] => ADP [cytosol] + D-Galactose [cytosol] + H+ [cytosol] + phosphate [cytosol]

62. gbbtn[c] ABC transport (GBBTNabc)
   ATP [cytosol] + gamma-butyrobetaine [extracellular space] + H2O [cytosol] => ADP [cytosol] + gamma-butyrobetaine [cytosol] + H+ [cytosol] + phosphate [cytosol]
   Genes: 525278.3.peg.1111 and 525278.3.peg.1112

63. D-gluconate transport via proton symport, reversible (GLCNt2r)
   D-gluconate [extracellular space] + H+ [extracellular space] <=> D-gluconate [cytosol] + H+ [cytosol]

64. D-glucose transport via ABC system (GLCabc), EC 3.6.3.17
   ATP [cytosol] + D-glucose [extracellular space] + H2O [cytosol] => ADP [cytosol] + D-glucose [cytosol] + H+ [cytosol] + phosphate [cytosol]
   Genes: (525278.3.peg.1360 and 525278.3.peg.1361 and 525278.3.peg.1362) or 525278.3.peg.1783

65. D-glucose transport via PEP:Pyr PTS (GLCpts)
   D-glucose [extracellular space] + Phosphoenolpyruvate [cytosol] => D-Glucose 6-phosphate [cytosol] + pyruvate [cytosol]
   Genes: 525278.3.peg.1248 or (525278.3.peg.1248 and 525278.3.peg.1559) or 525278.3.peg.1802 or 525278.3.peg.2653

66. L-glutamine reversible transport via proton symport (GLNt2r)
   L-glutamine [extracellular space] + H+ [extracellular space] <=> L-glutamine [cytosol] + H+ [cytosol]

67. L-glutamate transport via proton symport, reversible (GLUt2r)
   L-glutamate(1-) [extracellular space] + H+ [extracellular space] <=> L-glutamate(1-) [cytosol] + H+ [cytosol]
   Genes: 525278.3.peg.2400

68. Glycyl-L-asparagine transport via ABC system (GLYASNabc)
   ATP [cytosol] + Glycyl-L-asparagine [extracellular space] + H2O [cytosol] => ADP [cytosol] + Glycyl-L-asparagine [cytosol] + H+ [cytosol] + phosphate [cytosol]
   Genes: 525278.3.peg.1015 or 525278.3.peg.1669 or (525278.3.peg.1752 and 525278.3.peg.1755 and 525278.3.peg.1756 and 525278.3.peg.1757) or 525278.3.peg.2001 or (525278.3.peg.2157 and 525278.3.peg.2158 and 525278.3.peg.2160 and 525278.3.peg.2161) or 525278.3.peg.2178 or 525278.3.peg.2215 or 525278.3.peg.2623 or 525278.3.peg.310 or 525278.3.peg.585 or 525278.3.peg.993

69. Glycyl-L-aspartate transport via ABC system (GLYASPabc)
   ATP [cytosol] + Glycyl-L-aspartate [extracellular space] + H2O [cytosol] => ADP [cytosol] + Glycyl-L-aspartate [cytosol] + H+ [cytosol] + phosphate [cytosol]
   Genes: 525278.3.peg.1015 or 525278.3.peg.1669 or (525278.3.peg.1752 and 525278.3.peg.1755 and 525278.3.peg.1756 and 525278.3.peg.1757) or 525278.3.peg.2001 or (525278.3.peg.2157 and 525278.3.peg.2158 and 525278.3.peg.2160 and 525278.3.peg.2161) or 525278.3.peg.2178 or 525278.3.peg.2215 or 525278.3.peg.2623 or 525278.3.peg.310 or 525278.3.peg.585 or 525278.3.peg.993

70. Glycine betaine transport via ABC system (GLYBabc)
   ATP [cytosol] + glycine betaine [extracellular space] + H2O [cytosol] => ADP [cytosol] + glycine betaine [cytosol] + H+ [cytosol] + phosphate [cytosol]
   Genes: (525278.3.peg.1111 and 525278.3.peg.1112) or (525278.3.peg.1514 and 525278.3.peg.1515)

71. sn-Glycerol 3-phosphate transport via ABC system (GLYC3Pabc), EC 3.6.3.20
   ATP [cytosol] + Glycerol 3-phosphate [extracellular space] + H2O [cytosol] => ADP [cytosol] + Glycerol 3-phosphate [cytosol] + H+ [cytosol] + phosphate [cytosol]
   Genes: 525278.3.peg.2257

72. Gly-Cys ABC transporter (GLYCYSabc)
   ATP [cytosol] + Gly-Cys [extracellular space] + H2O [cytosol] => ADP [cytosol] + Gly-Cys [cytosol] + H+ [cytosol] + phosphate [cytosol]
   Genes: 525278.3.peg.1015 or 525278.3.peg.1669 or (525278.3.peg.1752 and 525278.3.peg.1755 and 525278.3.peg.1756 and 525278.3.peg.1757) or 525278.3.peg.2001 or (525278.3.peg.2157 and 525278.3.peg.2158 and 525278.3.peg.2160 and 525278.3.peg.2161) or 525278.3.peg.2178 or 525278.3.peg.2215 or 525278.3.peg.2623 or 525278.3.peg.310 or 525278.3.peg.585 or 525278.3.peg.993

73. Glycerol Transport via Channel (GLYCt)
   Glycerol [cytosol] <=> Glycerol [extracellular space]
   Genes: 525278.3.peg.204

74. Glycyl-L-glutamine transport via ABC system (GLYGLNabc)
   ATP [cytosol] + Glycyl-L-glutamine [extracellular space] + H2O [cytosol] => ADP [cytosol] + Glycyl-L-glutamine [cytosol] + H+ [cytosol] + phosphate [cytosol]
   Genes: 525278.3.peg.1015 or 525278.3.peg.1669 or (525278.3.peg.1752 and 525278.3.peg.1755 and 525278.3.peg.1756 and 525278.3.peg.1757) or 525278.3.peg.2001 or (525278.3.peg.2157 and 525278.3.peg.2158 and 525278.3.peg.2160 and 525278.3.peg.2161) or 525278.3.peg.2178 or 525278.3.peg.2215 or 525278.3.peg.2623 or 525278.3.peg.310 or 525278.3.peg.585 or 525278.3.peg.993